Methionine Metabolism in an organism or community that the file does not name
Subsystem of CS_bin_19_pep (JianfengLiu1/Biohydrogen_GEMs_iMeta), a genome-scale metabolic model of an organism or community that the file does not name. It holds 13 reactions and 9 genes.
The model file names no subsystems; reactions are grouped by the subsystem or pathway that their identifiers have in BiGG, VMH, KEGG or MetaCyc, so a group may be only a fragment of its pathway.

1. Adenosylhomocysteinase, EC 3.3.1.1
   S-Adenosyl-L-homocysteine + H2O ⇌ Adenosine + L-Homocysteine  (cytosol)
   Genes: CS_bin_19_GM000678
   Rhea 21708, 21709; KEGG R00192; MetaNetX MNXR95492

2. Cystathionine beta synthase, EC 4.2.1.22
   L-Homocysteine + L-Serine → L-Cystathionine + H2O  (cytosol)
   Rhea 10112, 10113; KEGG R01290; MetaNetX MNXR97019

3. Cystathionine b-lyase, EC 4.4.1.8
   L-Cystathionine + H2O → L-Homocysteine + Ammonium + Pyruvate  (cytosol)
   Genes: CS_bin_19_GM000264
   Rhea 13965, 13966; KEGG R01286; MetaNetX MNXR96469

4. Homocysteine S-methyltransferase, EC 2.1.1.10
   S-Adenosyl-L-methionine + L-Homocysteine → S-Adenosyl-L-homocysteine + H+ + L-Methionine  (cytosol)
   Genes: CS_bin_19_GM001109
   Rhea 21820, 21821; KEGG R00650; MetaNetX MNXR100577

5. Cytosine 5 methyltransferase, EC 2.1.1.37
   S-Adenosyl-L-methionine + Cytosine ⇌ 5-Methylcytosine + S-Adenosyl-L-homocysteine + H+  (cytosol)
   MetaNetX MNXR97062

6. Methionine adenosyltransferase, EC 2.5.1.6
   ATP + H2O + L-Methionine → S-Adenosyl-L-methionine + Phosphate + Diphosphate  (cytosol)
   Genes: CS_bin_19_GM000463
   Rhea 21080, 21081; KEGG R00177; MetaNetX MNXR101407

7. Methionine oxidation (spontaneous)
   Hydrogen peroxide + L-Methionine → H2O + L-Methionine Sulfoxide  (cytosol)
   Genes: none (spontaneous)
   MetaNetX MNXR101479

8. L-methionine-S-oxide reductase, EC 1.8.4.13, 1.8.4.14
   L-Methionine Sulfoxide + Reduced thioredoxin → H2O + L-Methionine + Oxidized thioredoxin  (cytosol)
   Genes: CS_bin_19_GM000074 or CS_bin_19_GM000821 or CS_bin_19_GM001151 or (CS_bin_19_GM000074 and CS_bin_19_GM001151)
   KEGG R02025; MetaNetX MNXR101484

9. Methionine oxidation 2 (spontaneous)
   Hydrogen peroxide + L-Methionine → H2O + L-methionine-R-sulfoxide  (cytosol)
   Genes: none (spontaneous)
   MetaNetX MNXR138590

10. L-methionine-R-sulfoxide reductase, EC 1.8.4.14
   L-methionine-R-sulfoxide + Reduced thioredoxin → H2O + L-Methionine + Oxidized thioredoxin  (cytosol)
   Genes: CS_bin_19_GM000074 or CS_bin_19_GM000821 or CS_bin_19_GM001151
   KEGG R07608; MetaNetX MNXR138594

11. MS_1
   L-Homocysteine + 5 Methyltetrahydropteroyltri L glutamate C25H36N8O12 ⇌ Tetrahydropteroyltri L glutamate C24H34N8O12 + L-Methionine  (cytosol)
   Genes: CS_bin_19_GM000904

12. Methionine synthase, EC 2.1.1.13
   5-Methyltetrahydrofolate + L-Homocysteine → H+ + L-Methionine + 5,6,7,8-Tetrahydrofolate  (cytosol)
   Genes: CS_bin_19_GM000917
   Rhea 11172, 11173; KEGG R00946; MetaNetX MNXR101481

13. 5 methyltetrahydropteroyltriglutamate homocysteine S methyltransferase, EC 2.1.1.14
   L-Homocysteine + 5 Methyltetrahydropteroyltri L glutamate C25H36N8O12 → Tetrahydropteroyltri L glutamate C24H34N8O12 + L-Methionine  (cytosol)
   Rhea 21196, 21197; KEGG R04405; MetaNetX MNXR101555